One subsystem of EMBL GEMs Campylobacter concisus ATCC 33237, a genome-scale metabolic model of Campylobacter concisus ATCC 33237: 13 reactions and 8 genes.
The model file names no subsystems; reactions are grouped by the subsystem or pathway that their identifiers have in BiGG, VMH, KEGG or MetaCyc, so a group may be only a fragment of its pathway.

reaction | equation | compartment | EC | gene rule | PMID
Carbamoyl-phosphate synthase (glutamine-hydrolysing) | 2 ATP + L-Glutamine + H2O + Bicarbonate → 2 ADP + Carbamoyl phosphate + L-Glutamate + 2 H+ + Phosphate | cytosol | 6.3.5.5 | carB [WP_054196087_1] and carA [WP_054196089_1] | -
Ornithine carbamoyltransferase | Carbamoyl phosphate + Ornithine ⇌ L-Citrulline + H+ + Phosphate | cytosol | 2.1.3.3 | argF [WP_054196393_1] | -
Argininosuccinate synthase | L-Aspartate + ATP + L-Citrulline → AMP + N(omega)-(L-Arginino)succinate + H+ + Diphosphate | cytosol | 6.3.4.5 | CCON33237_RS04775 [WP_054196624_1] | -
Argininosuccinate lyase | N(omega)-(L-Arginino)succinate ⇌ L-Arginine + Fumarate | cytosol | 4.3.2.1 | argH [WP_054196258_1] | -
Arginine decarboxylase | L-Arginine + H+ → Agmatine + CO2 | cytosol | 4.1.1.19 | speA [WP_054196601_1] | -
Glutamate 5-kinase | ATP + L-Glutamate → ADP + L-Glutamate 5-phosphate | cytosol | 2.7.2.11 | - | -
Glutamate 5 semialdehyde dehydrogenase | L-Glutamate 5-phosphate + H+ + NADH → L-Glutamate 5-semialdehyde + NAD+ + Phosphate | cytosol | 1.2.1.41 | - | -
L-glutamate 5-semialdehyde dehydratase (spontaneous) | L-Glutamate 5-semialdehyde → 1-Pyrroline-5-carboxylate + H+ + H2O | cytosol | - | none (spontaneous) | -
Pyrroline-5-carboxylate reductase | 1-Pyrroline-5-carboxylate + 2 H+ + NADPH → NADP+ + L-Proline | cytosol | 1.5.1.2 | proC [WP_054195862_1] | -
Pyrroline-5-carboxylate reductase(nadh) | 1-Pyrroline-5-carboxylate + 2 H+ + NADH → NAD+ + L-Proline | cytosol | 1.5.99.8 | proC [WP_054195862_1] | -
Ornithine transaminase | 2-Oxoglutarate + Ornithine → L-Glutamate + L-Glutamate 5-semialdehyde | cytosol | 2.6.1.13 | - | -
Glutathionylspermidine amidase | Glutathionylspermidine + H2O → Reduced glutathione + Spermidine | cytosol | 3.5.1.-, 3.5.1.78 | CCON33237_RS01145 [WP_054196033_1] | -
Glutathionylspermidine synthetase | ATP + Reduced glutathione + Spermidine → ADP + Glutathionylspermidine + H+ + Phosphate | cytosol | 6.3.1.8, 6.3.1.9 | CCON33237_RS01145 [WP_054196033_1] | -

Subsystem: Arginine and proline metabolism